One subsystem of KBase model GCF_000023605.1, a genome-scale metabolic model of Pectobacterium carotovorum subsp. carotovorum PC1: 5 reactions and 9 genes.
The model file names no subsystems; reactions are grouped by the subsystem or pathway that their identifiers have in BiGG, VMH, KEGG or MetaCyc, so a group may be only a fragment of its pathway.

1. 2-phenylacetamide amidohydrolase, EC 3.5.1.4
   H2O + H+ + 2-Phenylacetamide <=> NH3 + PACT  (cytosol)
   Genes: PC1_RS16450 and PC1_RS03500

2. acetaldehyde:NAD+ oxidoreductase (CoA-acetylating), EC 1.2.1.10
   NAD + CoA + Acetaldehyde <=> NADH + Acetyl-CoA + H+  (cytosol)
   Genes: PC1_RS09870

3. L-phenylalanine carboxy-lyase (phenylethylamine-forming), EC 4.1.1.28, 4.1.1.53
   L-Phenylalanine + H+ => CO2 + Phenethylamine  (cytosol)
   Genes: PC1_RS01790

4. (S)-3-hydroxyacyl-CoA:NAD+ oxidoreductase, EC 1.1.1.157, 1.1.1.35
   NAD + 4 H+ + (3S)-3-Hydroxyadipyl-CoA <=> NADH + 3-Oxoadipyl-CoA  (cytosol)
   Genes: PC1_RS20210 and PC1_RS13990

5. L-Phenylalanine:2-oxoglutarate aminotransferase, EC 2.6.1.1, 2.6.1.5, 2.6.1.57
   2-Oxoglutarate + L-Phenylalanine <=> L-Glutamate + Phenylpyruvate  (cytosol)
   Genes: PC1_RS17460 or PC1_RS08700 or PC1_RS10210

Subsystem: Phenylalanine metabolism